glucose and glucose-1-phosphate degradation in an organism or community that the file does not name
Subsystem of 376_genome (pavan-kumar-s/community_modelling), a genome-scale metabolic model of an organism or community that the file does not name. It holds 8 reactions and 2 genes.

reaction | equation | compartment | EC | gene rule | PMID
rxn00216_c0: ATP:D-glucose 6-phosphotransferase | D-Glucose + ATP -> H+ + ADP + D-glucose-6-phosphate | cytosol | 2.7.1.1, 2.7.1.2 | NODE_9_202350_201163 | -
rxn00704_c0: alpha-D-Glucose 1-phosphate 1,6-phosphomutase | Glucose-1-phosphate <-> D-glucose-6-phosphate | cytosol | 5.4.2.2, 2.7.5.1 | NODE_5_429889_431394 | -
rxn00778_c0: D-Ribose 1,5-phosphomutase | Ribose 1-phosphate <-> ribose-5-phosphate | cytosol | 5.4.2.2, 2.7.5.1 | NODE_5_429889_431394 | -
rxn01169_c0: ATP:beta-D-glucose 6-phosphotransferase | beta-D-Glucose + ATP -> H+ + ADP + beta-D-Glucose 6-phosphate | cytosol | 2.7.1.1, 2.7.1.2 | NODE_9_202350_201163 | -
rxn12204_c0: alpha-D-glucose 1,6-phosphomutase | Glucose-1-phosphate <-> beta-D-Glucose 6-phosphate | cytosol | 5.4.2.2, 2.7.5.1 | NODE_5_429889_431394 | -
rxn02379_c0: alpha-D-Hexose 1-phosphate 1,6-phosphomutase | alpha-D-Hexose 1-phosphate <-> alpha-D-Hexose 6-phosphate | cytosol | 5.4.2.2, 2.7.5.1 | NODE_5_429889_431394 | -
rxn15115_c0: D-Ribose 1,5-phosphomutase | Ribose 1-phosphate <-> alpha-D-Ribose 5-phosphate | cytosol | 5.4.2.2, 2.7.5.1 | NODE_5_429889_431394 | -
rxn15249_c0: ATP:alpha-D-glucose 6-phosphotransferase | ATP + ALPHA-D-GLUCOSE -> H+ + ADP + 6-O-phosphonato-alpha-D-glucopyranose | cytosol | 2.7.1.1, 2.7.1.2 | NODE_9_202350_201163 | -

Genes: NODE_9_202350_201163, NODE_5_429889_431394